One subsystem of SRR9206363.asm1 (Gibbons-Lab/2021_microbiome_course_data), a genome-scale metabolic model of an organism or community that the file does not name: 29 reactions and 47 genes.
The model file names no subsystems; reactions are grouped by the subsystem or pathway that their identifiers have in BiGG, VMH, KEGG or MetaCyc, so a group may be only a fragment of its pathway.

1. Alcohol dehydrogenase (ethanol, NADP), EC 1.1.1.1, 1.1.1.184, 1.1.1.2, 1.1.1.21, 1.1.1.71
   Ethanol + NADP+ <=> Acetaldehyde + H+ + NADPH  (cytosol)
   Genes: k141_7_20

2. Enolase, EC 4.2.1.11
   D-Glycerate 2-phosphate <=> H2O + Phosphoenolpyruvate  (cytosol)
   Genes: k141_49_108

3. Pyruvate kinase, EC 2.7.1.40
   ADP + H+ + Phosphoenolpyruvate => ATP + Pyruvate  (cytosol)
   Genes: k141_106_122 or k141_23_205

4. L-lactate dehydrogenase, EC 1.1.1.27
   L-Lactate + NAD+ <=> H+ + NADH + Pyruvate  (cytosol)
   Genes: k141_102_240

5. Pyruvate dehydrogenase, EC 1.2.1.51, 1.2.4.1, 1.8.1.4, 2.3.1.12
   CoA + NAD+ + Pyruvate => Acetyl-CoA + CO2 + NADH  (cytosol)
   Genes: k141_17_31 or k141_91_97 or (k141_17_31 and k141_91_97) or (k141_17_32 and k141_91_97) or (k141_17_29 and k141_17_31 and k141_17_32) or (k141_17_31 and k141_17_32 and k141_27_57) or (k141_17_31 and k141_17_32 and k141_91_97)

6. Pyruvate-ferredoxin oxidoreductase, EC 1.2.7.1, 1.2.7.11
   CoA + 2 Oxidized ferredoxin + Pyruvate => Acetyl-CoA + CO2 + 2 Reduced ferredoxin + H+  (cytosol)
   Genes: k141_48_3 or (k141_17_42 and k141_17_43 and k141_17_45 and k141_48_3)

7. Glucose-1-phosphatase, EC 3.1.3.10
   D-Glucose 1-phosphate + H2O => D-Glucose + Phosphate  (cytosol)
   Genes: k141_106_130 or k141_94_58

8. Aldose 1-epimerase (glucose)
   D-Glucose (glc__bD_c) <=> D-Glucose (glc__D_c)  (cytosol)
   Genes: k141_31_26

9. GalMr_2
   Alpha D-glucose <=> D-Glucose  (cytosol)
   Genes: k141_96_71

10. Hexokinase (D-glucose:ATP), EC 2.7.1.1, 2.7.1.2
   ATP + D-Glucose => ADP + D-Glucose 6-phosphate + H+  (cytosol)
   Genes: k141_49_29 or k141_67_60 or k141_74_116

11. Glucose-6-phosphate phosphatase, EC 3.1.3.58, 3.1.3.9
   D-Glucose 6-phosphate + H2O => D-Glucose + Phosphate  (cytosol)
   Genes: k141_87_36

12. Glucose-6-phosphate isomerase, EC 5.3.1.9
   D-Glucose 6-phosphate <=> D-Fructose 6-phosphate  (cytosol)
   Genes: k141_82_32

13. Fructose 6-phosphate aldolase, EC 4.1.2
   D-Fructose 6-phosphate <=> Dihydroxyacetone + Glyceraldehyde 3-phosphate  (cytosol)
   Genes: k141_105_93

14. Fructose-bisphosphate aldolase, EC 4.1.2.13
   D-Fructose 1,6-bisphosphate <=> Dihydroxyacetone phosphate + Glyceraldehyde 3-phosphate  (cytosol)
   Genes: k141_105_39 or k141_72_58

15. Triose-phosphate isomerase, EC 5.3.1.1
   Dihydroxyacetone phosphate <=> Glyceraldehyde 3-phosphate  (cytosol)
   Genes: k141_102_218 or k141_105_61

16. Glyceraldehyde-3-phosphate dehydrogenase, EC 1.2.1.12, 1.2.1.59
   Glyceraldehyde 3-phosphate + NAD+ + Phosphate <=> 3-Phospho-D-glyceroyl phosphate + H+ + NADH  (cytosol)
   Genes: k141_24_91

17. Phosphoglycerate kinase, EC 2.7.2.3
   3-Phospho-D-glycerate + ATP <=> 3-Phospho-D-glyceroyl phosphate + ADP  (cytosol)
   Genes: k141_105_61

18. Glucose 6 phosphate isomerase, EC 5.3.1.9
   Beta D glucose 6 phosphate <=> D-Fructose 6-phosphate  (cytosol)
   Genes: k141_82_32

19. Phosphofructokinase, EC 2.7.1.11
   ATP + D-Fructose 6-phosphate => ADP + D-Fructose 1,6-bisphosphate + H+  (cytosol)
   Genes: k141_106_124 or k141_17_27 or k141_42_128 or k141_72_54 or (k141_42_128 and k141_72_54)

20. Fructose-bisphosphatase, EC 3.1.3.11
   D-Fructose 1,6-bisphosphate + H2O => D-Fructose 6-phosphate + Phosphate  (cytosol)
   Genes: k141_106_130 or k141_107_353 or k141_23_300

21. Glucose-6-phosphateisomerase,glycosome
   Alpha-D-glucose 6 phosphate <=> D-Fructose 6-phosphate  (cytosol)
   Genes: k141_82_32

22. Glycine-cleavage complex, EC 1.8.1.4
   Dihydrolipolprotein H2S2X + NAD+ => H+ + Lipoylprotein S2X + NADH  (cytosol)
   Genes: k141_27_57 or k141_91_97 or (k141_107_272 and k141_67_80 and k141_91_97)

23. Glucose-1-phosphate adenylyltransferase, EC 2.7.7.27
   ATP + D-Glucose 1-phosphate + H+ => ADPglucose + Diphosphate  (cytosol)
   Genes: k141_105_96 or k141_31_61 or k141_42_7

24. Glucokinase/hexokinase (glc-A)
   ATP + Alpha D-glucose => ADP + Alpha-D-glucose 6 phosphate + H+  (cytosol)
   Genes: k141_49_29

25. Phosphoglucomutase, EC 5.4.2.2, 5.4.2.5
   D-Glucose 1-phosphate <=> Alpha-D-glucose 6 phosphate  (cytosol)
   Genes: k141_33_6

26. Phosphoenolpyruvate carboxykinase (GTP), EC 4.1.1.32
   GTP + Oxaloacetate => CO2 + GDP + Phosphoenolpyruvate  (cytosol)
   Genes: k141_23_325

27. Phosphoglycerate mutase, EC 5.4.2.1, 5.4.2.11, 5.4.2.12
   D-Glycerate 2-phosphate <=> 3-Phospho-D-glycerate  (cytosol)
   Genes: k141_105_91 or k141_106_52 or k141_72_57 or k141_72_7

28. 1,4-alpha-glucan branching enzyme (glycogen -> bglycogen), EC 2.4.1.18
   Glycogen C6H10O5 => Branching glycogen  (cytosol)
   Genes: k141_98_75

29. Glycogen debranching enzyme (bglycogen -> glycogen), EC 2.4.1.18
   Branching glycogen => Glycogen C6H10O5  (cytosol)

Subsystem: Glycolysis / Gluconeogenesis